One subsystem of EMBL GEMs Afipia birgiae 34632, a genome-scale metabolic model of Afipia birgiae 34632: 18 reactions and 19 genes.
The model file names no subsystems; reactions are grouped by the subsystem or pathway that their identifiers have in BiGG, VMH, KEGG or MetaCyc, so a group may be only a fragment of its pathway.

1. 3-hydroxyisobutyryl-CoA hydrolase, EC 3.1.2.4
   H2O + (S)-3-Hydroxyisobutyryl-CoA -> CoA + H+ + 3-Hydroxy-2-methylpropanoate  (cytosol)
   Genes: WP_019198268.1

2. 3-hydroxyisobutyrate dehydrogenase, EC 1.1.1.35
   NAD+ + 3-Hydroxy-2-methylpropanoate -> H+ + NADH + (S)-Methylmalonate semialdehyde  (cytosol)
   Genes: WP_019197588.1 or WP_082773416.1

3. Acetolactate synthase, EC 2.2.1.6
   H+ + 2 Pyruvate -> (S)-2-Acetolactate + CO2  (cytosol)
   Genes: WP_019198369.1 and WP_040426335.1

4. Ketol-acid reductoisomerase (2,3-dihydroxy-3-methylbutanoate), EC 1.1.1.86
   (R)-2,3-Dihydroxy-3-methylbutanoate + NADP+ <-> (S)-2-Acetolactate + H+ + NADPH  (cytosol)
   Genes: WP_019198365.1

5. Acyl CoA dehydrogenase  isobutyryl CoA, EC 1.3.99.2
   O2 + 2 Isobutyryl-CoA -> 2 H2O + 2 2-Methylprop-2-enoyl-CoA  (cytosol)
   Genes: WP_019197590.1

6. Dihydroxy-acid dehydratase (2,3-dihydroxy-3-methylbutanoate), EC 4.2.1.9
   (R)-2,3-Dihydroxy-3-methylbutanoate -> 3-Methyl-2-oxobutanoate + H2O  (cytosol)
   Genes: WP_019196981.1 or WP_019199166.1 or WP_040425546.1 or WP_040425612.1 or WP_040425613.1

7. 2-isopropylmalate synthase, EC 2.3.3.13
   3-Methyl-2-oxobutanoate + Acetyl-CoA + H2O -> 3-Carboxy-3-hydroxy-4-methylpentanoate + CoA + H+  (cytosol)
   Genes: WP_019197756.1 or WP_019198358.1

8. 2-isopropylmalate hydratase, EC 4.2.1.33
   2-Isopropylmaleate + H2O <-> 3-Carboxy-3-hydroxy-4-methylpentanoate  (cytosol)
   Genes: WP_019199119.1 or (WP_019199119.1 and WP_019199127.1)

9. Valine transaminase, EC 2.6.1.6
   2-Oxoglutarate + L-Valine <-> 3-Methyl-2-oxobutanoate + L-Glutamate  (cytosol)
   Genes: WP_040427253.1

10. Isoleucine transaminase, EC 2.6.1.42
   2-Oxoglutarate + L-Isoleucine <-> (S)-3-Methyl-2-oxopentanoate + L-Glutamate  (cytosol)
   Genes: WP_040427253.1

11. Leucine transaminase, EC 2.6.1.67
   2-Oxoglutarate + L-Leucine <-> 4-Methyl-2-oxopentanoate + L-Glutamate  (cytosol)
   Genes: WP_040427253.1

12. 3-isopropylmalate dehydrogenase, EC 1.1.1.85
   3-Carboxy-2-hydroxy-4-methylpentanoate + NAD+ -> 3-Carboxy-4-methyl-2-oxopentanoate + H+ + NADH  (cytosol)
   Genes: WP_019199134.1

13. 2-Oxo-4-methyl-3-carboxypentanoate decarboxylation, EC 1.1.1.85
   3-Carboxy-4-methyl-2-oxopentanoate + H+ -> 4-Methyl-2-oxopentanoate + CO2  (cytosol)
   Genes: none (spontaneous)

14. 3-isopropylmalate dehydratase, EC 4.2.1.33
   3-Carboxy-2-hydroxy-4-methylpentanoate <-> 2-Isopropylmaleate + H2O  (cytosol)
   Genes: WP_019199119.1 or (WP_019199119.1 and WP_019199127.1)

15. L-threonine deaminase, EC 4.3.1.19
   L-Threonine -> 2-Oxobutanoate + Ammonium  (cytosol)
   Genes: WP_019198126.1

16. 2-aceto-2-hydroxybutanoate synthase, EC 2.2.1.6
   2-Oxobutanoate + H+ + Pyruvate -> (S)-2-Aceto-2-hydroxybutanoate + CO2  (cytosol)
   Genes: WP_019198369.1 and WP_040426335.1

17. Ketol-acid reductoisomerase (2-Acetolactate), EC 1.1.1.86
   (S)-2-Aceto-2-hydroxybutanoate + H+ + NADPH <-> (R)-2,3-Dihydroxy-3-methylpentanoate + NADP+  (cytosol)
   Genes: WP_019198365.1

18. Dihydroxy-acid dehydratase (2,3-dihydroxy-3-methylpentanoate), EC 4.2.1.9
   (R)-2,3-Dihydroxy-3-methylpentanoate -> (S)-3-Methyl-2-oxopentanoate + H2O  (cytosol)
   Genes: WP_019196981.1 or WP_019199166.1 or WP_040425546.1 or WP_040425612.1 or WP_040425613.1

Genes: WP_019198268.1, WP_019198369.1, WP_040426335.1, WP_019197590.1, WP_019196981.1, WP_019199166.1, WP_040425546.1, WP_040425612.1, WP_040425613.1, WP_019197588.1, WP_082773416.1, WP_040427253.1, WP_019199134.1, WP_019199119.1, WP_019199127.1, WP_019197756.1, WP_019198358.1, WP_019198365.1, WP_019198126.1

Subsystem: Valine, leucine, and isoleucine metabolism